Actinoplanes_sp_OR16_lcp (mifne/co-cultivation-metabolic-atlas): Fatty acid activation
Organism: Actinoplanes sp. OR16
7 reactions and 3 genes.
The model file names no subsystems; reactions are grouped by the subsystem or pathway that their identifiers have in BiGG, VMH, KEGG or MetaCyc, so a group may be only a fragment of its pathway.

1. Fatty acid  CoA ligase  hexadecanoate, EC 6.2.1.3
   ATP + Coenzyme A + Hexadecanoate (n-C16:0) => AMP + Palmitoyl-CoA (n-C16:0CoA) + Diphosphate  (cytosol)
   Genes: ACTI_13990 or ACTI_15980 or ACTI_78510

2. Fatty acid  CoA ligase  hexadecenoate
   ATP + Coenzyme A + Hexadecenoate (n-C16:1) => AMP + Hexadecenoyl-CoA (n-C16:1CoA) + Diphosphate  (cytosol)
   Genes: ACTI_13990 or ACTI_15980 or ACTI_78510

3. Fatty acid  CoA ligase  octadecanoate, EC 6.2.1.3
   ATP + Coenzyme A + Octadecanoate (n-C18:0) => AMP + Diphosphate + Stearoyl-CoA (n-C18:0CoA)  (cytosol)
   Genes: ACTI_15980

4. Fatty acid  CoA ligase  octadecenoate
   ATP + Coenzyme A + Octadecenoate (n-C18:1) => AMP + Octadecenoyl-CoA (n-C18:1CoA) + Diphosphate  (cytosol)
   Genes: ACTI_13990 or ACTI_15980 or ACTI_78510

5. Fatty-acid--CoA ligase
   ATP + Coenzyme A + Vaccenic acid => AMP + Diphosphate + Vaccenyl coenzyme A  (cytosol)
   Genes: ACTI_15980

6. Linoleic acid:CoA ligase (AMP-forming), EC 6.2.1.3
   ATP + Coenzyme A + Linoleic acid (all cis C18:2) n-6 => AMP + Linoleic coenzyme A + Diphosphate  (cytosol)
   Genes: ACTI_15980

7. Fatty-acid--CoA ligase (octanoate), EC 6.2.1.3
   ATP + Coenzyme A + Octanoate (n-C8:0) => AMP + Octanoyl-CoA (n-C8:0CoA) + Diphosphate  (cytosol)
   Genes: ACTI_15980